One subsystem of AGORA2 Escherichia coli FRIK2001, a genome-scale metabolic model of Escherichia coli FRIK2001, version 2.01: 33 reactions and 36 genes.

- 3-hydroxycinnamic acid + H+ + NADH + O2 => 2,3-dihydroxicinnamic acid + H2O + NAD+ in the cytosol. 3-hydroxycinnamate hydroxylase (EC 1.14.13.-), encoded by BD69_RS04620.
- 2,3-dihydroxicinnamic acid + O2 => H+ + 2-hydroxy-6-ketononatrienedioate in the cytosol. 2,3-dihydroxycinnamate 1,2-dioxygenase (EC 1.13.11.16), encoded by BD69_RS04625.
- H2O + 2-hydroxy-6-ketononatrienedioate => Fumarate + H+ + 2-Oxopent-4-enoate in the cytosol. 2-hydroxy-6-ketononotrienedioate hydrolase (EC 3.7.1.14), encoded by BD69_RS04630.
- H2O + 2-Oxopent-4-enoate => 4-Hydroxy-2-oxopentanoate in the cytosol. 2-oxopent-4-enoate hydratase (EC 4.2.1.80), encoded by BD69_RS04635 or WP_000160723.1.
- 4-Hydroxy-2-oxopentanoate => Acetaldehyde + Pyruvate in the cytosol. 4-hydroxy-2-oxopentanoate aldolase (EC 4.1.3.39), encoded by (BD69_RS04645 or WP_001013510.1) or (BD69_RS04645 or WP_001013510.1).
- 3-(3-hydroxy-phenyl)propionate + H+ + NADH + O2 => 3-(2,3-Dihydroxyphenyl)propanoate + H2O + NAD+ in the cytosol. 3-(3-hydroxy-phenyl)propionate hydroxylase (EC 1.14.13.-), encoded by BD69_RS04620.
- 3-(2,3-Dihydroxyphenyl)propanoate + O2 => H+ + 2-Hydroxy-6-oxonona-2,4-diene-1,9-dioate in the cytosol. 2,3-dihydroxypheylpropionate 1,2-dioxygenase (EC 1.13.11.16), encoded by BD69_RS04625.
- H2O + 2-Hydroxy-6-oxonona-2,4-diene-1,9-dioate => H+ + 2-Oxopent-4-enoate + Succinate in the cytosol. 2-hydroxy-6-ketonona-2,4-dienedioic acid hydrolase (EC 3.7.1.-), encoded by BD69_RS04630.
- D-Erythrose 4-phosphate + H2O + Phosphoenolpyruvate => 2-Dehydro-3-deoxy-D-arabino-heptonate 7-phosphate + phosphate in the cytosol. 3-deoxy-D-arabino-heptulosonate 7-phosphate synthetase (EC 4.1.2.15), encoded by unknown genes and (BD69_RS14930 or BD69_RS06680 or BD69_RS20605).
- 2-Dehydro-3-deoxy-D-arabino-heptonate 7-phosphate => 3-Dehydroquinate + phosphate in the cytosol. 3-dehydroquinate synthase (EC 4.2.3.4), encoded by WP_000439863.1 or BD69_RS24565.
- 3-Dehydroquinate => 3-Dehydroshikimate + H2O in the cytosol. 3-dehydroquinate dehydratase, irreversible (EC 4.2.1.10), encoded by BD69_RS14865.
- 3-Dehydroshikimate + H+ + NADPH <=> NADP+ + Shikimate in the cytosol. shikimate dehydrogenase (EC 1.1.1.25), encoded by BD69_RS24110 or BD69_RS14860 or WP_000451254.1 or WP_000383479.1.
- NAD+ + Shikimate <=> 3-Dehydroshikimate + H+ + NADH in the cytosol. shikimate:NAD+ 3-oxidoreductase, encoded by WP_000383479.1.
- ATP + Shikimate => ADP + H+ + Shikimate 5-phosphate in the cytosol. shikimate kinase (EC 2.7.1.71), encoded by 1005479.3.4693_1.peg.
- Phosphoenolpyruvate + Shikimate 5-phosphate <=> 5-O-(1-Carboxyvinyl)-3-phosphoshikimate + phosphate in the cytosol. 3-phosphoshikimate 1-carboxyvinyltransferase (EC 2.5.1.19), encoded by 1005479.3.1582_6.peg.
- 5-O-(1-Carboxyvinyl)-3-phosphoshikimate => chorismate + phosphate in the cytosol. chorismate synthase (EC 4.2.3.5), encoded by 1005479.3.3624.peg.
- chorismate => Prephenate in the cytosol. chorismate mutase (EC 5.4.99.5), encoded by 1005479.3.3889_10_13.peg or 1005479.3.3890_10_23.peg.
- L-Arogenate + 2-Oxoglutarate <=> L-glutamate + Prephenate in the cytosol. L-arogenate aminotransferase, encoded by WP_001303670.1 or BD69_RS23095.
- 2-Oxoglutarate + L-phenylalanine <=> L-glutamate + keto-phenylpyruvate in the cytosol. Phenylalanine Transaminase (EC 2.6.1.1, 2.6.1.42, 2.6.1.5, 2.6.1.57, 2.6.1.58, 2.6.1.9), encoded by 1005479.3.109_16.peg or 1005479.3.1602_16_21.peg or 1005479.3.1602_16_21.peg or 1005479.3.3252_20.peg.
- L-Arogenate + Oxaloacetate <=> L-aspartate + Prephenate in the cytosol. L-arogenate:2-oxoglutarate aminotransferase (EC 2.6.1.57), encoded by 1005479.3.109_16.peg or 1005479.3.1602_16_21.peg or 1005479.3.1602_16_21.peg or 1005479.3.3252_20.peg.
- H+ + Prephenate => CO2 + H2O + keto-phenylpyruvate in the cytosol. prephenate dehydratase (EC 4.2.1.51), encoded by 1005479.3.3889_10_13.peg.
- NADP+ + Quinate <=> 3-Dehydroquinate + H+ + NADPH in the cytosol. L-quinate:NADP+ 3-oxidoreductase, encoded by WP_000383479.1.
- NAD+ + Quinate <=> 3-Dehydroquinate + H+ + NADH in the cytosol. Quinate:NAD+ 5-oxidoreductase, encoded by WP_000383479.1.
- H+ + Melilotate + NADH + O2 => 3-(2,3-Dihydroxyphenyl)propanoate + H2O + NAD+ in the cytosol. Melilotate 3-monooxygenase (EC 1.14.13.4), encoded by BD69_RS04620.
- ATP + CoA + phenylacetate => AMP + phenylacetyl-CoA(4-) + Diphosphate in the cytosol. Phenylacetate Coenzyme A Ligase (EC 6.2.1.30), no gene assigned.
- H2O + O2 + phenylacetyl-CoA(4-) => cis-dihydrodiol derivative of phenylacetyl-CoA in the cytosol. predicted multicomponent oxygenase/reductase subunit for phenylacetic acid degradation (EC 1.14.13.149), no gene assigned.
- CoA + cis-dihydrodiol derivative of phenylacetyl-CoA + H2O => Acetyl-CoA + 3-hydroxyadipyl-CoA in the cytosol. Beta-ketoadipyl-CoA thiolase (EC 2.3.1.16), no gene assigned.
- H+ + L-phenylalanine => CO2 + 2-phenylethanamine in the cytosol. L-Phenylalanine Carboxy-Lyase (EC 4.1.1.28, 4.1.1.53), encoded by WP_001005582.1 or BD69_RS28050.
- H+ + NADH + O2 + Phenylpropanoate => cis-3-(3-carboxyethyl)-3,5-cyclohexadiene-1,2-diol + NAD+ in the cytosol. Phenylpropanoate Dioxygenase (EC 1.14.12.19), encoded by BD69_RS20280 or BD69_RS20285 or (BD69_RS20300 and BD69_RS20290).
- cis-3-(3-carboxyethyl)-3,5-cyclohexadiene-1,2-diol + NAD+ => 3-(2,3-Dihydroxyphenyl)propanoate + H+ + NADH in the cytosol. 2,3-dihydroxyphenylpropionate dehydrogenase (EC 1.3.1.87), encoded by BD69_RS20295.
- L-phenylalanine <=> trans-Cinnamate + Ammonium in the cytosol. L-Phenylalanine ammonia-lyase, encoded by BD69_RS29565 or WP_001301840.1.
- trans-Cinnamate + H+ + NADH + O2 => cis-3-(3-carboxyethenyl)-3,5-cyclohexadiene-1,2-diol + NAD+ in the cytosol. Cinnamate dioxygenase (EC 1.14.12.19, 1.14.12.-), encoded by BD69_RS20280 or BD69_RS20285.
- cis-3-(3-carboxyethenyl)-3,5-cyclohexadiene-1,2-diol + NAD+ => 2,3-dihydroxicinnamic acid + H+ + NADH in the cytosol. 2,3-dihydroxycinnamate dehydrogenase (EC 1.3.1.87), encoded by BD69_RS20295.

Subsystem: Phenylalanine metabolism